One subsystem of Lactobacillus salivarius strain KLF005 (Tjmoutinho/Lactobacillus), a genome-scale metabolic model of Ligilactobacillus salivarius: 4 reactions and 4 genes.
The model file names no subsystems; reactions are grouped by the subsystem or pathway that their identifiers have in BiGG, VMH, KEGG or MetaCyc, so a group may be only a fragment of its pathway.

- Palmitoyl-CoA + Retinol <-> CoA + Retinol palmitate in the cytosol. Palmitoyl-CoA:retinol O-acyltransferase (EC 2.3.1.76), encoded by 1624__SBML_DOTYSBML_DOT__peg_._2070.
- Retinol + Acyl-CoA <-> CoA + H+ + Retinyl ester in the cytosol. Acyl-CoA:retinol O-acyltransferase (EC 2.3.1.76), encoded by 1624__SBML_DOTYSBML_DOT__peg_._2070.
- NAD + Retinol <-> NADH + H+ + Retinal in the cytosol. Retinol:NAD+ oxidoreductase (EC 1.1.1.1, 1.1.1.105), encoded by 1624__SBML_DOTYSBML_DOT__peg_._1550 or 1624__SBML_DOTYSBML_DOT__peg_._1664 or 1624__SBML_DOTYSBML_DOT__peg_._2092.
- Palmitoyl-CoA + 11-cis-Retinol <-> CoA + 11-cis-Retinyl palmitate in the cytosol. Palmitoyl-CoA:retinol O-acyltransferase (EC 2.3.1.76), encoded by 1624__SBML_DOTYSBML_DOT__peg_._2070.

Subsystem: Retinol metabolism